Core_model_1_0_0_alpha (Subasree514/Flux_Simulations): L-valine degradation I
Organism: an organism or community that the file does not name
4 reactions.

1. MEPROPCOA-FAD-RXN:2-methylacyl-CoA dehydrogenase, EC 1.3.99.12
   ISOBUTYRYL-COA [mitochondrion] + UBIQUINONE [mitochondrion innermembrane interacting with cristal space] → METHACRYL-COA [mitochondrion] + UBIQUINOL [mitochondrion innermembrane interacting with cristal space]

2. METHYLACYLYLCOA-HYDROXY-RXN:Enoyl-CoA hydratase, EC 4.2.1.17
   METHACRYL-COA + H2O → (S)-3-hydroxy-isobutanoyl-CoA  (mitochondrion)

3. 3-HYDROXYISOBUTYRYL-COA-HYDROLASE-RXN:NIL, EC 3.1.2.4
   (S)-3-hydroxy-isobutanoyl-CoA + H2O → CO-A + (S)-3-hydroxy-isobutanoate + H+  (mitochondrion)

4. 3-HYDROXYISOBUTYRATE-DEHYDROGENASE-RXN:NIL, EC 1.1.1.31
   (S)-3-hydroxy-isobutanoate + NAD → CH3-MALONATE-S-ALD + NADH + H+  (mitochondrion)